One subsystem of 2702.95 (emmamglass/bacterialvaginosis_interactions), a genome-scale metabolic model of Gardnerella vaginalis: 16 reactions and 11 genes.
The model file names no subsystems; reactions are grouped by the subsystem or pathway that their identifiers have in BiGG, VMH, KEGG or MetaCyc, so a group may be only a fragment of its pathway.
Gene identifiers with a prefix, such as caba:SBC2_45820, appear to be sequence matches in KEGG and can belong to other species.

1. cardiolipin synthase, EC 2.7.8.-
   2 Phosphatidylglycerol <=> Glycerol + Cardiolipin  (cytosol)
   Genes: caba:SBC2_45820 or rix:RO1_27020

2. Cdp-Diacylglycerol:Phosphatidylglycerol 3-Phosphatidyltransferase, EC 2.7.8.-
   CDP-diacylglycerol + Phosphatidylglycerol <=> Cardiolipin + CMP + H+  (cytosol)
   Genes: sij:SCIP_0709 or frp:AX769_01730

3. Glycerophosphodiester phosphodiesterase (Glycerophosphoethanolamine), EC 3.1.4.2, 3.1.4.46
   Glycerophosphoethanolamine + H2O => Aminoethanol + H+ + Glycerol-3-phosphate  (cytosol)
   Genes: rup:DTQ70_21015

4. CDPdiacylglycerol:sn-glycerol-3-phosphate 3-phosphatidyltransferase, EC 2.7.8.5
   Glycerol-3-phosphate + CDP-diacylglycerol <=> CMP + Phosphatidylglycerophosphate + H+  (cytosol)
   Genes: sij:SCIP_0670 or sij:SCIP_0777

5. 1.1.1.8-RXN, EC 1.1.1.94
   NAD + Glycerol-3-phosphate <=> NADH + H+ + Glycerone-phosphate  (cytosol)
   Genes: bang:BBAG_0165

6. Glycerol-3-Phosphate Dehydrogenase (Nad(P)+)-(Nadp), EC 1.1.1.94
   NADP + Glycerol-3-phosphate <=> NADPH + H+ + Glycerone-phosphate  (cytosol)
   Genes: bang:BBAG_0165

7. CTP:sn-glycerol-3-phosphate cytidylyltransferase, EC 2.7.7.39
   CTP + Glycerol-3-phosphate <=> CDPglycerol + PPi  (cytosol)

8. Phosphatidylglycerol cholinephosphohydrolase, EC 3.1.4.3
   Phosphatidylglycerol + H2O <=> H+ + Glycerol-3-phosphate + 1,2-Diacyl-sn-glycerol  (cytosol)

9. Phosphatidylethanolamine Ethanolaminephosphohydrolase, EC 3.1.4.3
   H2O + Phosphatidylethanolamine <=> H+ + Phosphoethanolamine + 1,2-Diacyl-sn-glycerol  (cytosol)

10. Sn-Glycero-3-Phosphocholine Glycerophosphohydrolase, EC 3.1.4.2, 3.1.4.46
   Glycerophosphocholine + H2O => Choline + H+ + Glycerol-3-phosphate  (cytosol)
   Genes: rup:DTQ70_21015

11. Phsophatidyl-L-serine carboxy-lyase, EC 4.1.1.65
   ps_BS + H+ <=> CO2 + Phosphatidylethanolamine  (cytosol)
   Genes: tth:TT_C0815

12. S-Adenosyl-L-methionine:phosphatidylethanolamine N-methyltransferase, EC 2.1.1.17
   Phosphatidylethanolamine + S-Adenosyl-L-methionine <=> Phosphatidyl-N-methylethanolamine + S-Adenosyl-homocysteine + H+  (cytosol)
   Genes: dmi:Desmer_1875

13. S-Adenosyl-L-Methionine:Phosphatidyl-N-Dimethylethanolamine N-Methyltransferase, EC 2.1.1.71
   Phosphatidyl-N-dimethylethanolamine + S-Adenosyl-L-methionine <=> Lecithin + S-Adenosyl-homocysteine + H+  (cytosol)
   Genes: dmi:Desmer_1875

14. Phosphatidyl-N-Methylethanolamine N-Methyltransferase, EC 2.1.1.71
   S-Adenosyl-L-methionine + Phosphatidyl-N-methylethanolamine <=> S-Adenosyl-homocysteine + H+ + Phosphatidyl-N-dimethylethanolamine  (cytosol)
   Genes: dmi:Desmer_1875

15. CTP:phosphatidate cytidyltransferase, EC 2.7.7.41
   CTP + 1,2-diacyl-sn-glycerol 3-phosphate <=> PPi + CDP-diacylglycerol  (cytosol)
   Genes: pdo:PSDT_0781

16. CDPdiacylglycerol phosphatidylhydrolase, EC 3.6.1.26
   H2O + CDP-diacylglycerol <=> CMP + 2 H+ + 1,2-diacyl-sn-glycerol 3-phosphate  (cytosol)

Subsystem: Glycerophospholipid metabolism